UBIQUINONE AND OTHER TERPENOID-QUINONE SYNTHESIS in an organism or community that the file does not name
Subsystem of Reduced_model_CF_WT_P2_Bio142 (LewisLabUCSD/iCHO3K), a genome-scale metabolic model of an organism or community that the file does not name. It holds 19 reactions and 7 genes.

1. Sulfide:quinone oxidoreductase, mitochondrial
   2 H+ + ubiquinone-10 + reduced glutathione + hydrosulfide => ubiquinol-10 + s-sulfanylglutathione  (mitochondrion)
   Genes: Sqor

2. 3,4 Hydroxyphenyl lactate formation, EC 1.1.1.222, 1.1.1.237
   H+ + NADH + 3-(4-hydroxyphenyl)pyruvate => NAD+ + 3 4 hydroxyphenyl lactate c9h9o4  (mitochondrion)
   Genes: Mdh2

3. 4-hydroxycinnamate formation, EC 4.2.1.-
   3 4 hydroxyphenyl lactate c9h9o4 => h2o + 4-Coumarate  (mitochondrion)

4. p-coumaroyl-CoA formation, EC 6.2.1.12
   CoA + atp c10h12n5o13p3 + 4-Coumarate => amp c10h12n5o7p + diphosphate + p coumaroyl coa c30h38n7o18p3s1  (mitochondrion)

5. 4-hydroxybenzoyl-CoA formation
   h2o + CoA + NAD+ + p coumaroyl coa c30h38n7o18p3s1 => acetyl-coa + H+ + NADH + 4 hydroxybenoyl coa c28h36n7o18p3s  (mitochondrion)

6. 4-hydroxybenzoate formation, EC 3.1.2.23
   h2o + 4 hydroxybenoyl coa c28h36n7o18p3s => CoA + H+ + 4-hydroxybenzoate  (mitochondrion)

7. Hydroxybenzoate Decaprenyltransferase, EC 2.5.1.39
   all trans decaprenyl diphosphate + 4-hydroxybenzoate => diphosphate + 3-decaprenyl-4-hydroxybenzoate  (mitochondrion)
   Genes: Coq2

8. Hydroxylation of 3-Decaprenyl-4-hydroxybenzoate (NADH)
   H+ + NADH + o2 + 3-decaprenyl-4-hydroxybenzoate => h2o + NAD+ + 3-decaprenyl-4,5-dihdydroxybenzoate  (mitochondrion)
   Genes: Coq6

9. dihydroxydecaprenylbenzoate methyltransferase
   s-adenosyl-l-methionine + 3-decaprenyl-4,5-dihdydroxybenzoate => H+ + s-adenosyl-l-homocysteine + 3-decaprenyl-4-hydroxy-5-methoxybenzoate  (mitochondrion)
   Genes: Coq3

10. 3-Decaprenyl-4-hydroxy-5-methoxybenzoate decarboxylation, EC 4.1.1
   H+ + 3-decaprenyl-4-hydroxy-5-methoxybenzoate => co2 + 2-decaprenyl-6-methoxyphenol  (mitochondrion)

11. Ubiquinone biosynthesis monooxgenase COQ6
   o2 + 2-decaprenyl-6-methoxyphenol => h2o + 2-decaprenyl-6-methoxy-1,4-benzoquinone  (mitochondrion)
   Genes: Coq6

12. Ubiquinone biosynthesis methyltransferase COQ5
   s-adenosyl-l-methionine + 2-decaprenyl-6-methoxy-1,4-benzoquinone => H+ + s-adenosyl-l-homocysteine + 2-decaprenyl-3-methyl-6-methoxy-1,4-benzoquinone  (mitochondrion)
   Genes: Coq5

13. Ubiquinone biosynthesis COQ7
   H+ + o2 + NADPH + 2-decaprenyl-3-methyl-6-methoxy-1,4-benzoquinone => h2o + NADP+ + 2-decaprenyl-3-methyl-5-hydroxy-6-methoxy-1,4-benzoquinone  (mitochondrion)
   Genes: Coq7

14. methyltransferase COQ3
   s-adenosyl-l-methionine + 2-decaprenyl-3-methyl-5-hydroxy-6-methoxy-1,4-benzoquinone => H+ + ubiquinone-10 + s-adenosyl-l-homocysteine  (mitochondrion)
   Genes: Coq3

15. HMR 6907
   3 H+ + o2 + NADPH + 2-decaprenyl-6-methoxyphenol => h2o + NADP+ + 2-methoxy-6-all trans-decaprenyl-2-methoxy-1,4-benzoquinol  (mitochondrion)
   Genes: Coq6

16. 2-Methoxy-6-Polyprenyl-1, 4-Benzoquinol Methylase
   s-adenosyl-l-methionine + 2-methoxy-6-all trans-decaprenyl-2-methoxy-1,4-benzoquinol => H+ + s-adenosyl-l-homocysteine + 6-methoxy-3-methyl-2-all-trans-decaprenyl-1,4-benzoquinol  (mitochondrion)
   Genes: Coq5

17. HMR 6909
   H+ + o2 + NADPH + 6-methoxy-3-methyl-2-all-trans-decaprenyl-1,4-benzoquinol => h2o + NADP+ + 3-demethylubiquinol-10  (mitochondrion)
   Genes: Coq7

18. 3-Demethylubiquinol 3-O-Methyltransferase
   s-adenosyl-l-methionine + 3-demethylubiquinol-10 => 3 H+ + ubiquinol-10 + s-adenosyl-l-homocysteine  (mitochondrion)
   Genes: Coq3

19. Hydroxylation of 3-Decaprenyl-4-hydroxybenzoate (NADPH)
   H+ + o2 + NADPH + 3-decaprenyl-4-hydroxybenzoate => h2o + NADP+ + 3-decaprenyl-4,5-dihdydroxybenzoate  (mitochondrion)
   Genes: Coq6

Genes: Sqor, Mdh2, Coq6, Coq3, Coq5, Coq7, Coq2